AGORA2 Pseudomonas aeruginosa MPAO1 P1: Pyrimidine synthesis
Organism: Pseudomonas aeruginosa MPAO1 P1
9 reactions and 23 genes.
Reactions are grouped by the subsystem they have in other AGORA2 strains.

reaction | equation | compartment | EC | gene rule | PMID
CBPS: Carbamoyl-Phosphate Synthase (Glutamine-Hydrolysing) | 2 ATP + L-glutamine + H2O + Bicarbonate => 2 ADP + Carbamoyl phosphate + L-glutamate + 2 H+ + phosphate | cytoplasm | 6.3.5.5 | 1131757.3.3292_4.peg or 1131757.3.3294_1.peg | -
ASPCT: aspartate carbamoyltransferase | L-aspartate + Carbamoyl phosphate => N-Carbamoyl-L-aspartate + H+ + phosphate | cytoplasm | 2.1.3.2 | 1131757.3.5445_5.peg | -
DHORTS: Dihydroorotase | (S)-dihydroorotate + H2O <=> N-Carbamoyl-L-aspartate + H+ | cytoplasm | 3.5.2.3 | 1131757.3.1260_6.peg or 1131757.3.3882_6.peg or 1131757.3.5444_6.peg | -
CTPS2: CTP Synthase (Glutamine) | ATP + L-glutamine + H2O + UTP => ADP + CTP + L-glutamate + 2 H+ + phosphate | cytoplasm | 6.3.4.2 | 1131757.3.3175_19.peg | -
DHORD2: dihydoorotic acid dehydrogenase (quinone8) | (S)-dihydroorotate + Ubiquinone-8 => Orotate + Ubiquinol-8 | cytoplasm | 1.3.5.2 | 1131757.3.3431_12.peg | -
OROTPT: Orotidine-5-phosphate pyrophosphate phosphoribosyltransferase | Orotate + 5-Phospho-alpha-D-ribose 1-diphosphate => Orotidine 5-phosphate + Diphosphate | cytoplasm | 2.4.2.10 | 1131757.3.4376_13.peg | -
OMPDC: Orotidine-5-Phosphate Decarboxylase | H+ + Orotidine 5-phosphate => CO2 + UMP | cytoplasm | 4.1.1.23 | 1131757.3.5174_14.peg | -
DHORD5: dihydroorotic acid (menaquinone-8) | (S)-dihydroorotate + Menaquinone 8 => Menaquinol 8 + Orotate | cytoplasm | 1.3.5.2 | 1131757.3.3431_12.peg | -
YUMPS: yUMP synthetase | alpha-D-Ribose 5-phosphate + uracil <=> H2O + Pseudouridine 5-phosphate | cytoplasm | 4.2.1.70 | (O1O_RS45925 and (O1O_RS31945 or O1O_RS57495)) or (O1O_RS48820 and (O1O_RS46930 or WP_003104143.1) and O1O_RS55620 and (O1O_RS35515 or WP_003094686.1) and (O1O_RS41155 or WP_003113439.1) and (O1O_RS50605 or WP_003114324.1)) | -